One subsystem of AGORA2 Lachnoclostridium nov ERR2230109, a genome-scale metabolic model of Lachnoclostridium nov ERR2230109, version 2.01: 24 reactions and 36 genes.
Reactions are grouped by the subsystem they have in other AGORA2 strains.

- Ethanol + NAD+ ⇌ Acetaldehyde + H+ + NADH in the cytoplasm. alcohol dehydrogenase (ethanol) (EC 1.1.1.1, 1.1.1.71), encoded by ERR2230109.contigs.RAST.CDS.1187 or ERR2230109.contigs.RAST.CDS.2641 or ERR2230109.contigs.RAST.CDS.525 or ERR2230109.contigs.RAST.CDS.222 or ERR2230109.contigs.RAST.CDS.1523 or ERR2230109.contigs.RAST.CDS.688 or ERR2230109.contigs.RAST.CDS.168 or ERR2230109.contigs.RAST.CDS.2136 or ERR2230109.contigs.RAST.CDS.2338 or ERR2230109.contigs.RAST.CDS.2343.
- Acetaldehyde + H2O + NAD+ → Acetate + 2 H+ + NADH in the cytoplasm. Aldehyde Dehydrogenase (Acetaldehyde, NAD) (EC 1.2.1.3, 1.2.1.5), encoded by ERR2230109.contigs.RAST.CDS.3027.
- D-Glycerate 2-phosphate ⇌ H2O + Phosphoenolpyruvate in the cytoplasm. Enolase (EC 4.2.1.11), encoded by ERR2230109.contigs.RAST.CDS.2604 or ERR2230109.contigs.RAST.CDS.342 or ERR2230109.contigs.RAST.CDS.1397.
- ADP + H+ + Phosphoenolpyruvate → ATP + Pyruvate in the cytoplasm. Pyruvate Kinase (EC 2.7.1.40), encoded by ERR2230109.contigs.RAST.CDS.1968.
- L-lactate + NAD+ ⇌ H+ + NADH + Pyruvate in the cytoplasm. L-Lactate Dehydrogenase (EC 1.1.1.27), encoded by ERR2230109.contigs.RAST.CDS.535.
- ATP + phosphate + Pyruvate → AMP + H+ + Phosphoenolpyruvate + Diphosphate in the cytoplasm. Pyruvate,phosphate dikinase. (EC 2.7.9.1), encoded by ERR2230109.contigs.RAST.CDS.1039.
- ATP + D-Fructose 1-phosphate → ADP + D-Fructose 1,6-bisphosphate + H+ in the cytoplasm. fructose-1-phosphate kinase (EC 2.7.1.56), encoded by ERR2230109.contigs.RAST.CDS.2804 and unknown gene.
- D-Fructose 1,6-bisphosphate ⇌ Dihydroxyacetone phosphate + Glyceraldehyde 3-phosphate in the cytoplasm. Fructose-Bisphosphate Aldolase (EC 4.1.2.13), encoded by ERR2230109.contigs.RAST.CDS.169 or ERR2230109.contigs.RAST.CDS.116 or ERR2230109.contigs.RAST.CDS.36 or ERR2230109.contigs.RAST.CDS.34 or ERR2230109.contigs.RAST.CDS.1364.
- Dihydroxyacetone phosphate ⇌ Glyceraldehyde 3-phosphate in the cytoplasm. Triose-Phosphate Isomerase (EC 5.3.1.1), encoded by ERR2230109.contigs.RAST.CDS.1973.
- Glyceraldehyde 3-phosphate + NAD+ + phosphate ⇌ 3-Phospho-D-glyceroyl phosphate + H+ + NADH in the cytoplasm. Glyceraldehyde-3-Phosphate Dehydrogenase (EC 1.2.1.12, 1.2.1.59), encoded by ERR2230109.contigs.RAST.CDS.1975.
- 3-Phospho-D-glycerate + ATP ⇌ 3-Phospho-D-glyceroyl phosphate + ADP in the cytoplasm. Phosphoglycerate Kinase (EC 2.7.2.3), encoded by ERR2230109.contigs.RAST.CDS.1974.
- beta D-glucose ⇌ D-glucose in the cytoplasm. aldose 1-epimerase (glucose), reversible (EC 5.1.3.3), encoded by ERR2230109.contigs.RAST.CDS.2098.
- ATP + D-glucose → ADP + D-Glucose 6-phosphate + H+ in the cytoplasm. Hexokinase (D-Glucose:ATP) (EC 2.7.1.1, 2.7.1.2), encoded by ERR2230109.contigs.RAST.CDS.2952.
- D-Glucose 6-phosphate ⇌ beta-D-glucose 6-phosphate in the cytoplasm. alpha-D-Glucose 6-phosphate ketol-isomerase (EC 5.3.1.9), encoded by ERR2230109.contigs.RAST.CDS.1278.
- beta-D-glucose 6-phosphate ⇌ D-Fructose 6-phosphate in the cytoplasm. beta-D-Glucose 6-phosphate ketol-isomerase (EC 5.3.1.9), encoded by ERR2230109.contigs.RAST.CDS.1278.
- ATP + D-Fructose 6-phosphate → ADP + D-Fructose 1,6-bisphosphate + H+ in the cytoplasm. Phosphofructokinase (EC 2.7.1.11), encoded by ERR2230109.contigs.RAST.CDS.1387.
- D-Glucose 6-phosphate ⇌ D-Fructose 6-phosphate in the cytoplasm. Glucose-6-Phosphate Isomerase (EC 5.3.1.9), encoded by ERR2230109.contigs.RAST.CDS.1278.
- ATP + D-Glucose 1-phosphate + H+ → ADP alpha-D-glucoside(2-) + Diphosphate in the cytoplasm. glucose-1-phosphate adenylyltransferase (EC 2.7.7.27), encoded by ERR2230109.contigs.RAST.CDS.2389 and ERR2230109.contigs.RAST.CDS.2390.
- ATP + beta D-glucose → ADP + beta-D-glucose 6-phosphate + H+ in the cytoplasm. ATPD-glucose 6-phosphotransferase (EC 2.7.1.1), encoded by ERR2230109.contigs.RAST.CDS.2952.
- S-Acetyldihydrolipoamide + CoA ⇌ Acetyl-CoA + dihydrolipoamide in the cytoplasm. pyruvate dehydrogenase (dihydrolipoamide) reversible (EC 2.3.1.12), encoded by ERR2230109.contigs.RAST.CDS.1385.
- dihydrolipoamide + NAD+ → H+ + lipoamide + NADH in the cytoplasm. pyruvate dehydrogenase (dihydrolipoamide dehydrogenase) (EC 1.8.1.4), encoded by ERR2230109.contigs.RAST.CDS.1386 or ERR2230109.contigs.RAST.CDS.364.
- ATP + D-Tagatose 6-phosphate → ADP + H+ + D-Tagatose 1,6-biphosphate in the cytoplasm. Phosphofructokinase (EC 2.7.1.11), encoded by (ERR2230109.contigs.RAST.CDS.2804 and unknown gene) or ERR2230109.contigs.RAST.CDS.1387.
- D-Glycerate 2-phosphate ⇌ 3-Phospho-D-glycerate in the cytoplasm. Phosphoglycerate Mutase (EC 5.4.2.1, 5.4.2.11, 5.4.2.12), encoded by ERR2230109.contigs.RAST.CDS.1972.
- D-Glyceraldehyde + H2O + NAD+ ⇌ D-glycerate + 2 H+ + NADH in the cytoplasm. D-Glyceraldehyde:NAD+ Oxidoreductase Ec:1.2.1.3, encoded by ERR2230109.contigs.RAST.CDS.3027.

Genes: ERR2230109.contigs.RAST.CDS.1187, ERR2230109.contigs.RAST.CDS.2641, ERR2230109.contigs.RAST.CDS.525, ERR2230109.contigs.RAST.CDS.222, ERR2230109.contigs.RAST.CDS.1523, ERR2230109.contigs.RAST.CDS.688, ERR2230109.contigs.RAST.CDS.168, ERR2230109.contigs.RAST.CDS.2136, ERR2230109.contigs.RAST.CDS.2338, ERR2230109.contigs.RAST.CDS.2343, ERR2230109.contigs.RAST.CDS.3027, ERR2230109.contigs.RAST.CDS.2604, ERR2230109.contigs.RAST.CDS.342, ERR2230109.contigs.RAST.CDS.1397, ERR2230109.contigs.RAST.CDS.169, ERR2230109.contigs.RAST.CDS.116, ERR2230109.contigs.RAST.CDS.36, ERR2230109.contigs.RAST.CDS.34, ERR2230109.contigs.RAST.CDS.1364, ERR2230109.contigs.RAST.CDS.2804, ERR2230109.contigs.RAST.CDS.1278, ERR2230109.contigs.RAST.CDS.2098, ERR2230109.contigs.RAST.CDS.1975, ERR2230109.contigs.RAST.CDS.2389, ERR2230109.contigs.RAST.CDS.2390, ERR2230109.contigs.RAST.CDS.2952, ERR2230109.contigs.RAST.CDS.535, ERR2230109.contigs.RAST.CDS.1385, ERR2230109.contigs.RAST.CDS.1386, ERR2230109.contigs.RAST.CDS.364, ERR2230109.contigs.RAST.CDS.1387, ERR2230109.contigs.RAST.CDS.1974, ERR2230109.contigs.RAST.CDS.1972, ERR2230109.contigs.RAST.CDS.1039, ERR2230109.contigs.RAST.CDS.1968, ERR2230109.contigs.RAST.CDS.1973

Subsystem: Glycolysis/gluconeogenesis